AGORA2 Escherichia coli DEC5A: Nucleotide interconversion
Organism: Escherichia coli DEC5A
86 reactions and 73 genes.

reaction | equation | compartment | EC | gene rule | PMID
2,3-Cyclic UMP 3-nucleotidohydrolase | 2,3-cyclic UMP(1-) + H2O → 3-UMP(2-) + H+ | cytosol | 3.1.4.16 | ECDEC5A_RS01700 | -
2,3-Cyclic CMP 3-nucleotidohydrolase | 2,3-Cyclic CMP + H2O → 3-cmp + H+ | cytosol | 3.1.4.16 | ECDEC5A_RS01700 | -
2,3-Cyclic AMP 3-nucleotidohydrolase | 2,3-Cyclic AMP + H2O → 3-AMP(2-) + H+ | cytosol | 3.1.4.16 | ECDEC5A_RS01700 | -
2,3-Cyclic GMP 3-nucleotidohydrolase | 2,3-Cyclic GMP + H2O → 3-GMP + H+ | cytosol | 3.1.4.16 | ECDEC5A_RS01700 | -
Adenylate Kinase | AMP + ATP ⇌ 2 ADP | cytosol | 2.7.4.3 | 868155.3.487_17.peg | -
Adentylate Kinase (GTP) | AMP + GTP ⇌ ADP + GDP | cytosol | 2.7.4.10, 2.7.4.4 | 868155.3.487_17.peg | -
Adenylate Cyclase | ATP → 3,5-cyclic AMP(1-) + Diphosphate | cytosol | 4.6.1.1 | (ECDEC5A_RS03770 or ECDEC5A_RS07320 or WP_000281699.1) or (ECDEC5A_RS03770 or ECDEC5A_RS07320 or WP_000281699.1) | -
3, 5-Cyclic-Nucleotide Phosphodiesterase | 3,5-cyclic AMP(1-) + H2O → AMP + H+ | cytosol | 3.1.4.17, 3.1.4.53 | ECDEC5A_RS0126095 or ECDEC5A_RS07400 | -
ADPribose Diphosphatase | ADPribose + H2O → AMP + 2 H+ + alpha-D-Ribose 5-phosphate | cytosol | 3.6.1.13 | WP_000917117.1 or ECDEC5A_RS07390 | -
AMP nucleosidase | AMP + H2O → Adenine + alpha-D-Ribose 5-phosphate | cytosol | 3.2.2.4 | WP_001060244.1 or ECDEC5A_RS13145 | -
adenine deaminase | Adenine + H2O + H+ → Hypoxanthine + Ammonium | cytosol | 3.5.4.2 | WP_001065711.1 or ECDEC5A_RS04435 | -
hypoxanthine dehydrogenase | H2O + Hypoxanthine + NAD+ → H+ + NADH + Xanthine | cytosol | 1.17.1.4 | ECDEC5A_RS22540 or ECDEC5A_RS08745 or ECDEC5A_RS08740 or ECDEC5A_RS08735 | -
Purine-Nucleoside Phosphorylase (Xanthosine) | phosphate + xanthosine ⇌ alpha-D-Ribose 1-phosphate + Xanthine | cytosol | 2.4.2.-, 2.4.2.1 | ECDEC5A_RS00865 or WP_000224877.1 | -
Purine-Nucleoside Phosphorylase (Adenosine) | Adenosine + phosphate ⇌ Adenine + alpha-D-Ribose 1-phosphate | cytosol | 2.4.2.1 | ECDEC5A_RS00865 or WP_000224877.1 | -
Ap4A hydrolase | P(1),P(4)-bis(5-adenosyl) tetraphosphate(4-) + H2O → 2 ADP + 2 H+ | cytosol | 3.6.1.41 | ECDEC5A_RS23660 | -
3, 5-Bisphosphate Nucleotidase | H2O + adenosine 3,5-bismonophosphate(4-) → AMP + phosphate | cytosol | 3.1.3.7, 3.1.3.97 | ECDEC5A_RS01695 | -
3,5-Cyclic-nucleotide 5-nucleotidohydrolase | 3,5-Cyclic nucleotide + H2O ⇌ Nucleoside 5-phosphate | cytosol | - | ECDEC5A_RS0126095 or ECDEC5A_RS07400 | -
ATPcytidine 5-Phosphotransferase | ATP + Cytidine → ADP + CMP + H+ | cytosol | 2.7.1.213, 2.7.1.48 | ECDEC5A_RS12695 or WP_001295424.1 or (ECDEC5A_RS09075 or WP_000808390.1) | -
cytidine kinase (GTP) | Cytidine + GTP → CMP + GDP + H+ | cytosol | 2.7.1.213, 2.7.1.48 | ECDEC5A_RS12695 or WP_001295424.1 or (ECDEC5A_RS09075 or WP_000808390.1) | -
Cytidylate Kinase (CMP) | ATP + CMP ⇌ ADP + CDP | cytosol | 2.7.4.14, 2.7.4.25 | WP_000125016.1 or ECDEC5A_RS19315 | -
adenylate kinase (CTP) | AMP + CTP ⇌ ADP + CDP | cytosol | - | 868155.3.487_17.peg | -
Nucleoside-Diphosphate Kinase (ATP:CDP) | ATP + CDP ⇌ ADP + CTP | cytosol | 2.7.4.6 | ECDEC5A_RS10310 or WP_000963837.1 | -
dCTP deaminase | CTP + H2O + H+ → Ammonium + UTP | cytosol | 3.5.4.13 | ECDEC5A_RS12700 or WP_001234767.1 | -
CTP Synthase (NH3) | ATP + Ammonium + UTP → ADP + CTP + 2 H+ + phosphate | cytosol | 6.3.4.2 | ECDEC5A_RS09185 or (ECDEC5A_RS06755 or WP_000207678.1) | -
ribonucleoside-triphosphate reductase (CTP) | CTP + Reduced thioredoxin → dCTP + H2O + Oxidized thioredoxin | cytosol | 1.17.4.2 | ECDEC5A_RS01595 | -
adenylate kinase (dCTP) | AMP + dCTP ⇌ ADP + dCDP | cytosol | - | 868155.3.487_17.peg | -
Cytidylate Kinase (dCMP) | ATP + dCMP ⇌ ADP + dCDP | cytosol | 2.7.4.13, 2.7.4.14, 2.7.4.25 | WP_000125016.1 or ECDEC5A_RS19315 | -
Nucleoside-Diphosphate Kinase (ATP:dCDP) | ATP + dCDP ⇌ ADP + dCTP | cytosol | 2.7.4.6 | ECDEC5A_RS10310 or WP_000963837.1 | -
dCTP deaminase | dCTP + H2O + H+ → dUTP + Ammonium | cytosol | 3.5.4.13 | WP_001234767.1 or ECDEC5A_RS12700 | -
adenylate kinase (dUTP) | AMP + dUTP ⇌ ADP + dUDP | cytosol | - | 868155.3.487_17.peg | -
Nucleoside-Diphosphate Kinase (ATP:dUDP) | ATP + dUDP ⇌ ADP + dUTP | cytosol | 2.7.4.6 | ECDEC5A_RS10310 or WP_000963837.1 | -
ATP:dUMP Phosphotransferase | ATP + dUMP ⇌ ADP + dUDP | cytosol | 3.2.1.18 | ECDEC5A_RS20120 or ECDEC5A_RS02280 or WP_001301691.1 | -
UTPcytidine 5-phosphotransferase | Cytidine + UTP → CMP + H+ + UDP | cytosol | 2.7.1.48 | ECDEC5A_RS12695 or WP_001295424.1 or (ECDEC5A_RS09075 or WP_000808390.1) | -
Nucleoside-Diphosphate Kinase (ATP:UDP) | ATP + UDP ⇌ ADP + UTP | cytosol | 2.7.4.6 | 868155.3.3033_16.peg | -
ribonucleoside-triphosphate reductase (UTP) | Reduced thioredoxin + UTP → dUTP + H2O + Oxidized thioredoxin | cytosol | 1.17.4.2 | ECDEC5A_RS01595 | -
Uridine triphosphate:AMP phosphotransferase | AMP + UTP ⇌ ADP + UDP | cytosol | 2.7.4.10 | 868155.3.487_17.peg | -
Ribonucleoside-Diphosphate Reductase (CDP) | CDP + Reduced thioredoxin → dCDP + H2O + Oxidized thioredoxin | cytosol | 1.17.4.1 | ECDEC5A_RS11805 or (ECDEC5A_RS09655 and ECDEC5A_RS09650 and ECDEC5A_RS09660) or ECDEC5A_RS11810 | -
Deoxyguanylate Kinase (dGMP:ATP) | ATP + dGMP ⇌ ADP + dGDP | cytosol | 2.7.4.12, 2.7.4.13, 2.7.4.8 | (ECDEC5A_RS20120 or ECDEC5A_RS02280 or WP_001301691.1) or (ECDEC5A_RS20120 or ECDEC5A_RS02280 or WP_001301691.1) | -
adenylate kinase (dGTP) | AMP + dGTP ⇌ ADP + dGDP | cytosol | - | 868155.3.487_17.peg | -
Nucleoside-Diphosphate Kinase (ATP:dGDP) | ATP + dGDP ⇌ ADP + dGTP | cytosol | 2.7.4.6 | ECDEC5A_RS10310 or WP_000963837.1 | -
Nucleoside triphosphate tripolyhydrolase | dGTP + H2O → Deoxyguanosine + triphosphate(5-) | cytosol | 3.1.5.1 | WP_000057080.1 | -
adenylate kinase (Inorganic triphosphate) | AMP + triphosphate(5-) ⇌ ADP + Diphosphate | cytosol | 2.7.4.3 | WP_001417730.1 or ECDEC5A_RS21605 | -
Deoxyuridine Kinase (ATP:Deoxyuridine) | ATP + Deoxyuridine → ADP + dUMP + H+ | cytosol | 2.7.1.145, 2.7.1.21 | (WP_000068079.1 or ECDEC5A_RS17645) or WP_001173673.1 | -
Thymidylate Synthase | dUMP + 5,10-Methylenetetrahydrofolate → 7,8-Dihydrofolate + dTMP | cytosol | 2.1.1.45 | 868155.3.3328_20.peg | -
DTMP Kinase | ATP + dTMP → ADP + dTDP | cytosol | 2.7.4.12, 2.7.4.13, 2.7.4.9 | WP_001257004.1 or ECDEC5A_RS18300 | -
adenylate kinase (dTTP) | AMP + dTTP ⇌ ADP + dTDP | cytosol | - | 868155.3.487_17.peg | -
Nucleoside-Diphosphate Kinase (ATP:dTDP) | ATP + dTDP ⇌ ADP + dTTP | cytosol | 2.7.4.6 | ECDEC5A_RS10310 or WP_000963837.1 | -
Deoxyuridine Phosphorylase | Deoxyuridine + phosphate ⇌ 2-Deoxy-D-ribose 1-phosphate + uracil | cytosol | 2.4.2.1, 2.4.2.2, 2.4.2.3, 2.4.2.4 | ECDEC5A_RS00865 or WP_000224877.1 | -
guanosine-5-triphosphate,3-diphosphate diphosphatase | Guanosine 3-diphosphate 5-triphosphate + H2O → H+ + phosphate + Guanosine 3,5-bis(diphosphate) | cytosol | 3.6.1.40 | WP_001359428.1 or ECDEC5A_RS03910 | -
guanosine-3,5-bis(diphosphate) 3-diphosphatase | H2O + Guanosine 3,5-bis(diphosphate) → GDP + Diphosphate | cytosol | 3.1.7.2 | ECDEC5A_RS20110 or ECDEC5A_RS09170 | -
Inosine hydrolase | H2O + Inosine → Hypoxanthine + D-ribose | cytosol | 3.2.2.8 | ECDEC5A_RS12180 or ECDEC5A_RS00645 | -
Nucleoside-Diphosphate Kinase (ATP:GDP) | ATP + GDP ⇌ ADP + GTP | cytosol | 2.7.4.6 | ECDEC5A_RS10310 or WP_000963837.1 | -
Nucleoside-Diphosphate Kinase (ATP:DIDP) | ATP + dIDP ⇌ ADP + dITP(4-) | cytosol | 2.7.4.6 | WP_000963837.1 | -
ATP:nucleoside-phosphate phosphotransferase | ATP + Nucleoside phosphate ⇌ ADP + Nucleoside diphosphate | cytosol | - | ECDEC5A_RS02280 or ECDEC5A_RS20120 or WP_001301691.1 | -
5-Nucleotidase (dAMP) | dAMP(2-) + H2O → 2-deoxyadenosine + phosphate | cytosol | 3.1.3.5, 3.1.3.89 | ECDEC5A_RS21575 | -
Deoxyadenosine Deaminase | 2-deoxyadenosine + H2O + H+ → Deoxyinosine + Ammonium | cytosol | 3.5.4.4 | WP_000567508.1 or ECDEC5A_RS15390 | -
5-Nucleotidase (AMP) | AMP + H2O → Adenosine + phosphate | cytosol | 3.1.3.5 | ECDEC5A_RS21575 | -
Adenosine Kinase | Adenosine + ATP → ADP + AMP + H+ | cytosol | 2.7.1.20, 2.7.1.74 | ECDEC5A_RS23415 or WP_001269520.1 | -
5-Nucleotidase (dGMP) | dGMP + H2O → Deoxyguanosine + phosphate | cytosol | 3.1.3.5, 3.1.3.89 | ECDEC5A_RS21575 | -
3, 5-Cyclic-Nucleotide Phosphodiesterase | 3,5-cyclic GMP(1-) + H2O → GMP + H+ | cytosol | 3.1.4.17, 3.1.4.35 | ECDEC5A_RS07400 or ECDEC5A_RS0126095 | -
Guanylate Kinase (GMP:ATP) | ATP + GMP ⇌ ADP + GDP | cytosol | 2.7.4.8 | (WP_001301691.1 or ECDEC5A_RS20120 or ECDEC5A_RS02280) or (WP_001301691.1 or ECDEC5A_RS02280 or ECDEC5A_RS20120) | -
guanylate kinase (GMPdATP) | dATP + GMP ⇌ dADP + GDP | cytosol | 2.7.4.8 | ECDEC5A_RS02280 or ECDEC5A_RS20120 or WP_001301691.1 | -
adenylate kinase (dATP) | AMP + dATP ⇌ ADP + dADP | cytosol | - | 868155.3.487_17.peg | -
Nucleoside-Diphosphate Kinase (ATP:dADP) | ATP + dADP ⇌ ADP + dATP | cytosol | 2.7.4.6 | ECDEC5A_RS10310 or WP_000963837.1 | -
ATP:AMP Phosphotransferase Ec:2.7.4.11 | ATP + dAMP(2-) ⇌ ADP + dADP | cytosol | 2.7.4.11 | WP_001417730.1 or ECDEC5A_RS21605 | -
GMP Reductase | GMP + 2 H+ + NADPH → IMP + NADP+ + Ammonium | cytosol | 1.7.1.7 | 868155.3.73.peg | -
Adenylosuccinate Synthase | L-aspartate + GTP + IMP → N6-(1,2-Dicarboxyethyl)-AMP + GDP + 2 H+ + phosphate | cytosol | 6.3.4.4 | 868155.3.4883.peg | -
IMP Dehydrogenase | H2O + IMP + NAD+ → H+ + NADH + Xanthosine 5-phosphate | cytosol | 1.1.1.205 | 868155.3.3022_19.peg | -
GMP Synthase | ATP + L-glutamine + H2O + Xanthosine 5-phosphate → AMP + L-glutamate + GMP + 2 H+ + Diphosphate | cytosol | 6.3.5.2 | 868155.3.3023_17.peg | -
5-Nucleotidase (GMP) | GMP + H2O → Guanosine + phosphate | cytosol | 3.1.3.5 | ECDEC5A_RS21575 | -
Guanosine ribohydrolase | Guanosine + H2O → Guanine + D-ribose | cytosol | 3.2.2.1 | ECDEC5A_RS12180 or ECDEC5A_RS00645 | -
guanosine kinase | ATP + Guanosine → ADP + GMP + H+ | cytosol | 2.7.1.73 | ECDEC5A_RS21590 | -
Guanosine Aminohydrolase | Guanosine + H2O + H+ ⇌ Ammonium + xanthosine | cytosol | 3.5.4.15 | ECDEC5A_RS12895 | -
Xanthosine hydrolase | H2O + xanthosine → D-ribose + Xanthine | cytosol | 3.2.2.8 | ECDEC5A_RS00645 or ECDEC5A_RS12180 | -
5-Nucleotidase (XMP) | H2O + Xanthosine 5-phosphate → phosphate + xanthosine | cytosol | 3.1.3.5 | ECDEC5A_RS21575 | -
Ribonucleoside-Diphosphate Reductase (ADP) | ADP + Reduced thioredoxin → dADP + H2O + Oxidized thioredoxin | cytosol | 1.17.4.1 | ECDEC5A_RS11805 or (ECDEC5A_RS09655 and ECDEC5A_RS09650 and ECDEC5A_RS09660) or ECDEC5A_RS11810 | -
Ribonucleoside-Diphosphate Reductase (GDP) | GDP + Reduced thioredoxin → dGDP + H2O + Oxidized thioredoxin | cytosol | 1.17.4.1 | ECDEC5A_RS11805 or (ECDEC5A_RS09650 and ECDEC5A_RS09660 and ECDEC5A_RS09655) or ECDEC5A_RS11810 | -
Ribonucleoside-Diphosphate Reductase (UDP) | Reduced thioredoxin + UDP → dUDP + H2O + Oxidized thioredoxin | cytosol | 1.17.4.1 | ECDEC5A_RS11805 or (ECDEC5A_RS09655 and ECDEC5A_RS09650 and ECDEC5A_RS09660) or ECDEC5A_RS11810 | -
ribonucleoside-triphosphate reductase (ATP) | ATP + Reduced thioredoxin → dATP + H2O + Oxidized thioredoxin | cytosol | 1.17.4.2 | ECDEC5A_RS01595 | -
ribonucleoside-triphosphate reductase (GTP) | GTP + Reduced thioredoxin → dGTP + H2O + Oxidized thioredoxin | cytosol | 1.17.4.2 | ECDEC5A_RS01595 | -
Sulfate Adenylyltransferase | ATP + H+ + sulfate → 5-adenylyl sulfate(2-) + Diphosphate | cytosol | 2.7.7.4 | 868155.3.3244_9.peg or 868155.3.3245_10.peg | -
Adenylyl-Sulfate Kinase | 5-adenylyl sulfate(2-) + ATP → ADP + H+ + Phosphoadenosine phosphosulfate | cytosol | 2.7.1.25 | 868155.3.3243.peg | -
Thymidine Kinase (ATP:Thymidine) | ATP + Thymidine → ADP + dTMP + H+ | cytosol | 2.7.1.145, 2.7.1.21 | (WP_000068079.1 or ECDEC5A_RS17645) or WP_001173673.1 | -
UMP Kinase | ATP + UMP ⇌ ADP + UDP | cytosol | 2.7.4.14, 2.7.4.22, 2.7.4.4 | (WP_001417730.1 or ECDEC5A_RS21605) or (WP_001301691.1 or ECDEC5A_RS02280 or ECDEC5A_RS20120) | -
ITPcytidine 5-phosphotransferase | Cytidine + ITP(3-) → CMP + H+ + IDP(3-) | cytosol | 2.7.4.14 | (WP_000125016.1 or ECDEC5A_RS19315) or (WP_000808390.1 or ECDEC5A_RS09075) | -
Nucleoside-Diphosphate Kinase (ATP:IDP) | ATP + IDP(3-) ⇌ ADP + ITP(3-) | cytosol | 2.7.4.6 | ECDEC5A_RS10310 or WP_000963837.1 | -

Genes: ECDEC5A_RS01700, WP_001065711.1, ECDEC5A_RS04435, 868155.3.487_17.peg, WP_001417730.1, ECDEC5A_RS21605, ECDEC5A_RS03770, ECDEC5A_RS07320, WP_000281699.1, ECDEC5A_RS23415, WP_001269520.1, WP_000917117.1, ECDEC5A_RS07390, 868155.3.3243.peg, 868155.3.4883.peg, WP_001060244.1, ECDEC5A_RS13145, ECDEC5A_RS23660, ECDEC5A_RS01695, ECDEC5A_RS0126095, ECDEC5A_RS07400, ECDEC5A_RS09185, ECDEC5A_RS06755, WP_000207678.1, ECDEC5A_RS12695, WP_001295424.1, ECDEC5A_RS09075, WP_000808390.1, WP_000125016.1, ECDEC5A_RS19315, WP_000567508.1, ECDEC5A_RS15390, WP_001234767.1, ECDEC5A_RS12700, ECDEC5A_RS20120, ECDEC5A_RS02280, WP_001301691.1, WP_001257004.1, ECDEC5A_RS18300, WP_000068079.1, ECDEC5A_RS17645, WP_001173673.1, ECDEC5A_RS00865, WP_000224877.1, 868155.3.73.peg, 868155.3.3023_17.peg, ECDEC5A_RS12180, ECDEC5A_RS00645, ECDEC5A_RS21590, WP_001359428.1, ECDEC5A_RS03910, ECDEC5A_RS22540, ECDEC5A_RS08745, ECDEC5A_RS08740, ECDEC5A_RS08735, 868155.3.3022_19.peg, ECDEC5A_RS10310, WP_000963837.1, 868155.3.3033_16.peg, ECDEC5A_RS21575, WP_000057080.1, ECDEC5A_RS20110, ECDEC5A_RS09170, ECDEC5A_RS11805, ECDEC5A_RS09655, ECDEC5A_RS09650, ECDEC5A_RS09660, ECDEC5A_RS11810, ECDEC5A_RS01595, 868155.3.3244_9.peg, 868155.3.3245_10.peg, 868155.3.3328_20.peg, ECDEC5A_RS12895